One subsystem of AGORA2 Staphylococcus aureus subsp aureus VRS1, a genome-scale metabolic model of Staphylococcus aureus subsp aureus VRS1, version 2.01: 24 reactions and 20 genes.

1. 4-amino-4-deoxychorismate synthase, EC 2.6.1.85
   chorismate + L-glutamine => 4-amino-4-deoxychorismate + L-glutamate  (cytosol)
   Genes: 1116214.3.604_21.peg or 1116214.3.605_22.peg

2. 4-aminobenzoate synthase, EC 4.1.3.38
   4-amino-4-deoxychorismate => 4-Aminobenzoate + H+ + Pyruvate  (cytosol)
   Genes: 1116214.3.606.peg

3. dihydropteroate synthase, EC 2.5.1.15
   2-Amino-4-hydroxy-6-hydroxymethyl-7,8-dihydropteridine + 4-Aminobenzoate => Dihydropteroate + H2O  (cytosol)
   Genes: MQA_RS07770

4. dihydrofolate synthase, EC 6.3.2.12
   ATP + Dihydropteroate + L-glutamate => ADP + 7,8-Dihydrofolate + H+ + phosphate  (cytosol)
   Genes: 1116214.3.1567_11_19.peg

5. dihydrofolate reductase, EC 1.5.1.3
   7,8-Dihydrofolate + NADP+ <=> Folate + NADPH  (cytosol)
   Genes: MQA_RS12035 or MQA_RS19450

6. Dihydrofolate Reductase, EC 1.5.1.3
   7,8-Dihydrofolate + H+ + NADPH <=> NADP+ + 5,6,7,8-Tetrahydrofolate  (cytosol)
   Genes: 1116214.3.1296_12.peg or 1116214.3.2756_12.peg

7. TetrahydrofolateL-glutamate gamma-ligase (ADP-forming), EC 6.3.2.17
   ATP + L-glutamate + 5,6,7,8-Tetrahydrofolate => ADP + H+ + phosphate + Tetrahydrofolyl-[Glu](2)  (cytosol)
   Genes: 1116214.3.1567_11_19.peg

8. Formate-Tetrahydrofolate Ligase, EC 6.3.2.17
   ATP + Formate + 5,6,7,8-Tetrahydrofolate => 10-Formyltetrahydrofolate + ADP + phosphate  (cytosol)
   Genes: MQA_RS13660

9. Folylpolyglutamate Synthetase (10Fthf), EC 6.3.2.17
   10-Formyltetrahydrofolate + ATP + 4 L-glutamate => 10-formyltetrahydrofolate-[Glu](5) + ADP + 3 H2O + H+ + phosphate  (cytosol)
   Genes: MQA_RS13325 and MQA_RS13325

10. Methenyltetrahydrofolate Cyclohydrolase, EC 3.5.4.9
   H2O + 5,10-Methenyltetrahydrofolate <=> 10-Formyltetrahydrofolate + H+  (cytosol)
   Genes: MQA_RS13660 or (MQA_RS10235 and MQA_RS10235)

11. dihydropteroate synthase, EC 2.5.1.15
   2-Amino-4-hydroxy-6-hydroxymethyl-7,8-dihydropteridine diphosphate + 4-Aminobenzoate => Dihydropteroate + Diphosphate  (cytosol)
   Genes: 1116214.3.445.peg

12. alkaline phosphatase (Dihydroneopterin), EC 3.1.3.1
   7,8-dihydroneopterin 3-triphosphate(4-) + 3 H2O => Dihydroneopterin + 2 H+ + 3 phosphate  (cytosol)
   Genes: MQA_RS18085

13. dihydroneopterin aldolase, EC 4.1.2.25
   Dihydroneopterin => 2-Amino-4-hydroxy-6-hydroxymethyl-7,8-dihydropteridine + glycolaldehyde  (cytosol)
   Genes: 1116214.3.446_7.peg

14. 2-amino-4-hydroxy-6-hydroxymethyldihydropteridine diphosphokinase, EC 2.7.6.3
   2-Amino-4-hydroxy-6-hydroxymethyl-7,8-dihydropteridine + ATP => 2-Amino-4-hydroxy-6-hydroxymethyl-7,8-dihydropteridine diphosphate + AMP + H+  (cytosol)
   Genes: 1116214.3.447.peg

15. Meso-diaminopimelate D-dehydrogenase, EC 1.4.1.16
   meso-2,6-Diaminoheptanedioate + H2O + NADP+ <=> H+ + L-2-Amino-6-oxopimelate + NADPH + Ammonium  (cytosol)
   Genes: 1116214.3.1271.peg

16. Dihydroneopterin triphosphate pyrophosphatase, EC 3.6.1.-
   7,8-dihydroneopterin 3-triphosphate(4-) + H2O => Dihydroneopterin monophosphate + H+ + Diphosphate  (cytosol)

17. Dihydroneopterin monophosphate dephosphorylase, EC 3.6.1.-
   Dihydroneopterin monophosphate + H2O => Dihydroneopterin + phosphate  (cytosol)

18. 5-Formethyltetrahydrofolate Cyclo-Ligase, EC 6.3.3.2
   5-formyltetrahydrofolate(2-) + ATP => ADP + 5,10-Methenyltetrahydrofolate + phosphate  (cytosol)
   Genes: MQA_RS12630

19. Methylenetetrahydrofolate Dehydrogenase (NADP), EC 1.5.1.5
   5,10-Methylenetetrahydrofolate + NADP+ <=> 5,10-Methenyltetrahydrofolate + NADPH  (cytosol)
   Genes: MQA_RS10235 and MQA_RS10235

20. methylenetetrahydrofolate reductase NADPH2, EC 1.5.1.20
   5-Methyltetrahydrofolate + NADP+ <=> 2 H+ + 5,10-Methylenetetrahydrofolate + NADPH  (cytosol)
   Genes: MQA_RS07135

21. GTP 7, 8-8, 9-Dihydrolase, EC 3.5.4.16
   GTP + H2O => Formamidopyrimidine nucleoside triphosphate  (cytosol)
   Genes: MQA_RS12905

22. Formamidopyrimidine Nucleoside Triphosphate 7, 8-8, 9-Dihydrolase, EC 3.5.4.16
   Formamidopyrimidine nucleoside triphosphate + H2O => 2,5-Diaminopyrimidine nucleoside triphosphate + Formate + H+  (cytosol)
   Genes: MQA_RS12905

23. GTP 7, 8-8, 9-Dihydrolase, EC 3.5.4.16
   2,5-Diaminopyrimidine nucleoside triphosphate => 2,5-Diamino-6-(5-triphosphoryl-3,4-trihydroxy-2-oxopentyl)- amino-4-oxopyrimidine  (cytosol)
   Genes: MQA_RS12905

24. 2-Amino-4-Hydroxy-6- (Erythro-1, 2, 3-Trihydroxypropyl) Dihydropteridine Triphosphate 7, 8-8, 9-Dihydrolase, EC 3.5.4.16
   7,8-dihydroneopterin 3-triphosphate(4-) + H2O => 2,5-Diamino-6-(5-triphosphoryl-3,4-trihydroxy-2-oxopentyl)- amino-4-oxopyrimidine  (cytosol)
   Genes: MQA_RS12905

Subsystem: Folate metabolism